One subsystem of AGORA 1.03 Bifidobacterium boum DSM 20432, a genome-scale metabolic model of Bifidobacterium boum DSM 20432: 11 reactions and 8 genes.

- N2-Acetyl-L-aminoadipyl-delta-phosphate + Nicotinamide adenine dinucleotide phosphate - reduced → N2-Acetyl-L-aminoadipate semialdehyde + Nicotinamide adenine dinucleotide phosphate + hydrogenphosphate in the cytosol. Lysine biosynthesis AAA pathway 2/AcetylCoA to Lysine, encoded by g.239935.CDS.856.
- L-Aspartate 4-semialdehyde + pyruvate → 2,3-Dihydrodipicolinate + 2 Water + proton in the cytosol. dihydrodipicolinate synthase, no gene assigned.
- 2,3-Dihydrodipicolinate + proton + Nicotinamide adenine dinucleotide phosphate - reduced → Nicotinamide adenine dinucleotide phosphate + 2,3,4,5-Tetrahydrodipicolinate in the cytosol. dihydrodipicolinate reductase (NADPH) (EC 1.3.1.26), encoded by g.239935.CDS.745 or g.239935.CDS.745.
- LL-2,6-Diaminoheptanedioate + 2-Oxoglutarate ⇌ L-glutamate(1-) + Water + proton + 2,3,4,5-Tetrahydrodipicolinate in the cytosol. L,L-diaminopimelate aminotransferase, no gene assigned.
- 2-Oxoglutarate + N-Succinyl-LL-2,6-diaminoheptanedioate ⇌ L-glutamate(1-) + N-Succinyl-2-L-amino-6-oxoheptanedioate in the cytosol. succinyldiaminopimelate transaminase (EC 2.6.1.17), encoded by g.239935.CDS.1159 or g.239935.CDS.1005.
- Water + proton + 2,3,4,5-Tetrahydrodipicolinate → L-2-Amino-6-oxopimelate in the cytosol. 2,3,4,5-Tetrahydrodipicolinate conversion to L-2-Amino-6-oxopimelate (spontaneous), no gene assigned.
- L-2-Amino-6-oxopimelate → Water + proton + 2,3,4,5-Tetrahydrodipicolinate in the cytosol. L-2-Amino-6-oxopimelate conversion to 2,3,4,5-Tetrahydrodipicolinate (spontaneous), encoded by unknown gene.
- Water + Succinyl-CoA + 2,3,4,5-Tetrahydrodipicolinate → Coenzyme A + N-Succinyl-2-L-amino-6-oxoheptanedioate in the cytosol. tetrahydrodipicolinate succinylase (EC 2.3.1.117), encoded by g.239935.CDS.1387 or g.239935.CDS.1387.
- Water + N-Succinyl-LL-2,6-diaminoheptanedioate → LL-2,6-Diaminoheptanedioate + Succinate in the cytosol. succinyl-diaminopimelate desuccinylase (EC 3.5.1.18), encoded by g.239935.CDS.1379.
- LL-2,6-Diaminoheptanedioate ⇌ meso-2,6-Diaminoheptanedioate in the cytosol. diaminopimelate epimerase (EC 5.1.1.7), encoded by g.239935.CDS.62.
- meso-2,6-Diaminoheptanedioate + proton → carbon dioxide + L-lysinium(1+) in the cytosol. diaminopimelate decarboxylase (EC 4.1.1.20), encoded by g.239935.CDS.1451.

Genes: g.239935.CDS.856, g.239935.CDS.1451, g.239935.CDS.62, g.239935.CDS.745, g.239935.CDS.1379, g.239935.CDS.1159, g.239935.CDS.1005, g.239935.CDS.1387

Subsystem: Lysine metabolism